One subsystem of Gut microbiome atlas model msp_0585, a genome-scale metabolic model of Methanobrevibacter smithii 1 (metagenomic species pangenome msp_0585): 8 reactions.
The model file names no subsystems; reactions are grouped by the subsystem or pathway that their identifiers have in BiGG, VMH, KEGG or MetaCyc, so a group may be only a fragment of its pathway.

- UTP + Glucose-1-phosphate ⇌ PPi + UDP-glucose in the cytosol. UTP:alpha-D-glucose-1-phosphate uridylyltransferase (EC 2.7.7.9), no gene assigned.
- H2O + 2 NAD + UDP-glucose → 2 NADH + 3 H+ + UDPglucuronate in the cytosol. UDPglucose:NAD+ oxidoreductase (EC 1.1.1.22), no gene assigned.
- NADP + Xylose ⇌ NADPH + H+ + D-Xylonolactone in the cytosol. D-xylose:NADP+ 1-oxidoreductase (EC 1.1.1.179), no gene assigned.
- NADP + Ribitol 5-phosphate ⇌ NADPH + H+ + D-Ribulose5-phosphate in the cytosol. D-Ribitol-5-phosphate:NADP+ 2-oxidoreductase (EC 1.1.1.137), no gene assigned.
- NADH + H+ + 2,5-Diketo-3-deoxy-D-gluconate → NAD + 2-keto-3-deoxygluconate in the cytosol. 2-Dehydro-3-deoxy-D-gluconate:NAD+ 5-oxidoreductase (EC 1.1.1.125, 1.1.1.127), no gene assigned.
- CTP + Ribitol 5-phosphate ⇌ PPi + CDP-ribitol in the cytosol. CTP:D-ribitol-5-phosphate cytidylyltransferase (EC 2.7.7.40), no gene assigned.
- D-Mannonate → H2O + 2-keto-3-deoxygluconate in the cytosol. D-mannonate hydro-lyase (EC 4.2.1.8), no gene assigned.
- H2O + Glucuronide → Alcohol + Glucuronate in the cytosol. beta-D-Glucuronoside glucuronosohydrolase (EC 3.2.1.31), no gene assigned.

Subsystem: Pentose and glucuronate interconversions